Benzoate degradation - Burkholderiales bacterium GJ-E10
KEGG pathway bbag00362
Organism: Burkholderiales bacterium GJ-E10 (Prokaryotes > Bacteria > Betaproteobacteria > unclassified Burkholderiales)
Derived from the reference map by orthology, which does not show that the pathway is active here.
Only part of this genome's gene assignments is listed here.
Class: Metabolism > Xenobiotics biodegradation and metabolism

[Reactions]
- Cyclohexane-1-carboxylate => trans-4-Hydroxycyclohexanecarboxylate. Cyclohexane-1-carboxylate + 2 Reduced ferredoxin + Oxygen + 2 H+ <=> trans-4-Hydroxycyclohexanecarboxylate + 2 Oxidized ferredoxin + H2O (R13327, EC 1.14.15.40). Catalysed by ferredoxin, 2Fe-2S: E1O_13770.
- 2-Hydroxymuconate <=> gamma-Oxalocrotonate (R03966, EC 5.3.2.6). Catalysed by 4-oxalocrotonate tautomerase: E1O_20720.
- 3-Oxoadipyl-CoA => Succinyl-CoA + Acetyl-CoA. Succinyl-CoA + Acetyl-CoA <=> CoA + 3-Oxoadipyl-CoA (R00829, EC 2.3.1.16). Catalysed by acetyl-CoA acyltransferase: E1O_26210.
- 4-Hydroxybenzoyl-CoA => 4-Hydroxybenzoate. 4-Hydroxybenzoyl-CoA + H2O <=> 4-Hydroxybenzoate + CoA (R01301, EC 3.1.2.23). Catalysed by 4-hydroxybenzoyl-CoA thioesterase: E1O_00540.
- 3-Hydroxypimeloyl-CoA => 3-Oxopimeloyl-CoA. 3-Hydroxypimeloyl-CoA + NAD+ <=> 3-Oxopimeloyl-CoA + NADH + H+ (R05305, EC 1.1.1.35). Catalysed by 3-hydroxyacyl-CoA dehydrogenase: E1O_26220.
- 3-Oxopimeloyl-CoA => Glutaryl-CoA. 3-Oxopimeloyl-CoA + CoA <=> Glutaryl-CoA + Acetyl-CoA (R05586, EC 2.3.1.16). Catalysed by acetyl-CoA acyltransferase: E1O_26210.
- Acetoacetyl-CoA => Acetyl-CoA. 2 Acetyl-CoA <=> CoA + Acetoacetyl-CoA (R00238, EC 2.3.1.16, 2.3.1.9). Catalysed by acetyl-CoA C-acetyltransferase: E1O_22700; acetyl-CoA acyltransferase: E1O_26210.
